A KEGG organism pathway
Organism: Halomicrobium mukohataei JP60 (Prokaryotes > Archaea > Methanobacteriota > Halomicrobium) (part 3 of 5)
Projected from a reference pathway through KEGG orthologs, so not all of it need apply to this organism.

## Reaction sequence 43 (genes listed for only part of it)
1) L-Aspartate <=> 4-Phospho-L-aspartate. Reaction R00480 (E5139_06970), as in step 1 of reaction sequence 11.
2) 4-Phospho-L-aspartate <=> L-Aspartate 4-semialdehyde. Reaction R02291 (asd), as in step 2 of reaction sequence 11.
3) L-Aspartate 4-semialdehyde <=> (2S,4S)-4-Hydroxy-2,3,4,5-tetrahydrodipicolinate. L-Aspartate 4-semialdehyde + Pyruvate <=> (2S,4S)-4-Hydroxy-2,3,4,5-tetrahydrodipicolinate + H2O (R10147, EC 4.3.3.7). Catalysed by 4-hydroxy-tetrahydrodipicolinate synthase: E5139_03085, E5139_13725.
4) (2S,4S)-4-Hydroxy-2,3,4,5-tetrahydrodipicolinate <=> 2,3,4,5-Tetrahydrodipicolinate. 2,3,4,5-Tetrahydrodipicolinate + NAD+ + H2O <=> (2S,4S)-4-Hydroxy-2,3,4,5-tetrahydrodipicolinate + NADH + H+ (R04198, EC 1.17.1.8). Catalysed by 4-hydroxy-tetrahydrodipicolinate reductase: dapB (E5139_03080). Alternatively: 2,3,4,5-Tetrahydrodipicolinate + NADP+ + H2O <=> (2S,4S)-4-Hydroxy-2,3,4,5-tetrahydrodipicolinate + NADPH + H+ (R04199, EC 1.17.1.8). Catalysed by 4-hydroxy-tetrahydrodipicolinate reductase: dapB.
5) 2,3,4,5-Tetrahydrodipicolinate <=> N-Succinyl-2-L-amino-6-oxoheptanedioate. Succinyl-CoA + 2,3,4,5-Tetrahydrodipicolinate + H2O <=> CoA + N-Succinyl-2-L-amino-6-oxoheptanedioate (R04365, EC 2.3.1.117). Catalysed by 2,3,4,5-tetrahydropyridine-2,6-dicarboxylate N-succinyltransferase: E5139_03070.
6) N-Succinyl-2-L-amino-6-oxoheptanedioate <=> N-Succinyl-LL-2,6-diaminoheptanedioate. Reaction R04475. No gene is listed for this step.
7) N-Succinyl-LL-2,6-diaminoheptanedioate <=> LL-2,6-Diaminoheptanedioate. N-Succinyl-LL-2,6-diaminoheptanedioate + H2O <=> Succinate + LL-2,6-Diaminoheptanedioate (R02734, EC 3.5.1.18). Catalysed by succinyl-diaminopimelate desuccinylase: E5139_03055.
8) LL-2,6-Diaminoheptanedioate <=> meso-2,6-Diaminoheptanedioate. Reaction R02735. No gene is listed for this step.
9) meso-2,6-Diaminoheptanedioate <=> L-Lysine. meso-2,6-Diaminoheptanedioate <=> L-Lysine + CO2 (R00451, EC 4.1.1.20). Catalysed by diaminopimelate decarboxylase: lysA (E5139_03060).

## Reaction sequence 44 (genes listed for only part of it)
1) L-Aspartate <=> 4-Phospho-L-aspartate. Reaction R00480 (E5139_06970), as in step 1 of reaction sequence 11.
2) 4-Phospho-L-aspartate <=> L-Aspartate 4-semialdehyde. Reaction R02291 (asd), as in step 2 of reaction sequence 11.
3) L-Aspartate 4-semialdehyde <=> L-Homoserine. Reaction R01773 (E5139_05610), as in step 3 of reaction sequence 11. Alternatively: Reaction R01775 (E5139_05610), as in step 3 of reaction sequence 11.
4) L-Homoserine <=> O-Succinyl-L-homoserine. Succinyl-CoA + L-Homoserine <=> CoA + O-Succinyl-L-homoserine (R01777, EC 2.3.1.46). Catalysed by homoserine O-acetyltransferase/O-succinyltransferase: metX (E5139_08660).
5) O-Succinyl-L-homoserine <=> L-Cystathionine. Reaction R03260. No gene is listed for this step.
6) From the product of step 3: L-Homoserine <=> O-Phospho-L-homoserine. Reaction R01771 (E5139_11340), as in step 4 of reaction sequence 11.
7) O-Phospho-L-homoserine <=> L-Cystathionine. Reaction R13363. No gene is listed for this step.
8) L-Cystathionine <=> L-Homocysteine. Reaction R01286. No gene is listed for this step.
9) L-Homocysteine <=> L-Methionine. 5-Methyltetrahydropteroyltri-L-glutamate + L-Homocysteine <=> Tetrahydropteroyltri-L-glutamate + L-Methionine (R04405, EC 2.1.1.14). Catalysed by 5-methyltetrahydropteroyltriglutamate--homocysteine methyltransferase: E5139_00625, E5139_00630.

## Reaction sequence 45 (genes listed for only part of it)
1) L-Glutamyl-tRNA(Glu) <=> (S)-4-Amino-5-oxopentanoate. L-Glutamyl-tRNA(Glu) + NADPH + H+ <=> (S)-4-Amino-5-oxopentanoate + tRNA(Glu) + NADP+ (R04109, EC 1.2.1.70). Catalysed by glutamyl-tRNA reductase: E5139_11190.
2) (S)-4-Amino-5-oxopentanoate <=> 5-Aminolevulinate. 5-Aminolevulinate <=> (S)-4-Amino-5-oxopentanoate (R02272, EC 5.4.3.8). Catalysed by glutamate-1-semialdehyde 2,1-aminomutase: E5139_07735.
3) 5-Aminolevulinate <=> Porphobilinogen. 2 5-Aminolevulinate <=> Porphobilinogen + 2 H2O (R00036, EC 4.2.1.24). Catalysed by porphobilinogen synthase: hemB (E5139_07790).
4) Porphobilinogen <=> Hydroxymethylbilane. 4 Porphobilinogen + H2O <=> Hydroxymethylbilane + 4 Ammonia (R00084, EC 2.5.1.61). Catalysed by hydroxymethylbilane synthase: hemC (E5139_08700).
5) Hydroxymethylbilane <=> Uroporphyrinogen III. Hydroxymethylbilane <=> Uroporphyrinogen III + H2O (R03165, EC 4.2.1.75). Catalysed by uroporphyrinogen-III synthase: E5139_08690.
6) Uroporphyrinogen III <=> Precorrin 2. Reaction R03194 (cobA), as in step 1 of reaction sequence 40.
7) Precorrin 2 <=> Sirohydrochlorin. Reaction R03947 (E5139_11195), as in step 2 of reaction sequence 40.
8) Sirohydrochlorin <=> Siroheme. Reaction R02864. No gene is listed for this step.

## Reaction sequence 46 (genes listed for only part of it)
1) Uroporphyrinogen III <=> Precorrin 2. Reaction R03194 (cobA), as in step 1 of reaction sequence 40.
2) Precorrin 2 <=> Precorrin 3A. S-Adenosyl-L-methionine + Precorrin 2 <=> S-Adenosyl-L-homocysteine + Precorrin 3A + H+ (R03948, EC 2.1.1.130). Catalysed by precorrin-2/cobalt-factor-2 C20-methyltransferase: E5139_12485.
3) Precorrin 3A <=> Precorrin 3B. Reaction R05217. No gene is listed for this step.
4) Precorrin 3B <=> Precorrin 4. S-Adenosyl-L-methionine + Precorrin 3B <=> S-Adenosyl-L-homocysteine + Precorrin 4 (R05180, EC 2.1.1.131). Catalysed by precorrin-3B C17-methyltransferase / cobalt-factor III methyltransferase: cobJ, E5139_12470.
5) Precorrin 4 <=> Precorrin 5. S-Adenosyl-L-methionine + Precorrin 4 <=> S-Adenosyl-L-homocysteine + Precorrin 5 (R05181, EC 2.1.1.133). Catalysed by precorrin-4/cobalt-precorrin-4 C11-methyltransferase: E5139_12480.
6) Precorrin 5 <=> Precorrin 6X. Reaction R05219. No gene is listed for this step.
7) Precorrin 6X <=> Precorrin 6Y. Reaction R05150. No gene is listed for this step.
8) Precorrin 6Y <=> Precorrin 8X. Reaction R05149. No gene is listed for this step.
9) Precorrin 8X <=> Hydrogenobyrinate (R05177, EC 5.4.99.61). Catalysed by precorrin-8X/cobalt-precorrin-8 methylmutase: E5139_12410.
10) Hydrogenobyrinate <=> Hydrogenobyrinate a,c diamide. Hydrogenobyrinate + 2 L-Glutamine + 2 ATP + 2 H2O <=> Hydrogenobyrinate a,c diamide + 2 Orthophosphate + 2 L-Glutamate + 2 ADP (R05224, EC 6.3.5.9). Catalysed by cobyrinic acid a,c-diamide synthase: E5139_12395.
11) Hydrogenobyrinate a,c diamide <=> Cob(II)yrinate a,c diamide. Hydrogenobyrinate a,c diamide + Cobalt ion + ATP + H2O <=> Cob(II)yrinate a,c diamide + Orthophosphate + ADP + H+ (R05227, EC 6.6.1.2). Catalysed by cobaltochelatase CobN: cobN (E5139_12415).

## Reaction sequence 47 (genes listed for only part of it)
1) GTP <=> Formamidopyrimidine nucleoside triphosphate. GTP + H2O <=> Formamidopyrimidine nucleoside triphosphate (R00428, EC 3.5.4.16). Catalysed by GTP cyclohydrolase IA: folE (E5139_06115).
2) Formamidopyrimidine nucleoside triphosphate <=> 2,5-Diaminopyrimidine nucleoside triphosphate. Formamidopyrimidine nucleoside triphosphate + H2O <=> 2,5-Diaminopyrimidine nucleoside triphosphate + Formate (R05046, EC 3.5.4.16). Catalysed by GTP cyclohydrolase IA: folE.
3) 2,5-Diaminopyrimidine nucleoside triphosphate <=> 2,5-Diamino-6-(5'-triphosphoryl-3',4'-trihydroxy-2'-oxopentyl)-amino-4-oxopyrimidine (R05048, EC 3.5.4.16). Catalysed by GTP cyclohydrolase IA: folE.
4) 2,5-Diamino-6-(5'-triphosphoryl-3',4'-trihydroxy-2'-oxopentyl)-amino-4-oxopyrimidine <=> 7,8-Dihydroneopterin 3'-triphosphate. 7,8-Dihydroneopterin 3'-triphosphate + H2O <=> 2,5-Diamino-6-(5'-triphosphoryl-3',4'-trihydroxy-2'-oxopentyl)-amino-4-oxopyrimidine (R04639, EC 3.5.4.16). Catalysed by GTP cyclohydrolase IA: folE.
5) 7,8-Dihydroneopterin 3'-triphosphate <=> 6-Carboxy-5,6,7,8-tetrahydropterin. 7,8-Dihydroneopterin 3'-triphosphate + H2O <=> 6-Carboxy-5,6,7,8-tetrahydropterin + Acetaldehyde + Triphosphate (R09959, EC 4.1.2.50). Catalysed by 6-pyruvoyltetrahydropterin/6-carboxytetrahydropterin synthase: E5139_06105.
6) 6-Carboxy-5,6,7,8-tetrahydropterin <=> 7-Carboxy-7-carbaguanine. 6-Carboxy-5,6,7,8-tetrahydropterin <=> 7-Carboxy-7-carbaguanine + Ammonia (R10002, EC 4.3.99.3). Catalysed by 7-carboxy-7-deazaguanine synthase: E5139_06110.
7) 7-Carboxy-7-carbaguanine <=> 7-Cyano-7-carbaguanine. 2 ATP + Ammonia + 7-Carboxy-7-carbaguanine <=> 2 AMP + 2 Diphosphate + 7-Cyano-7-carbaguanine (R09978, EC 6.3.4.20). Catalysed by 7-cyano-7-deazaguanine synthase: queC (E5139_06120).
8) 7-Cyano-7-carbaguanine <=> 7-Aminomethyl-7-carbaguanine. Reaction R07605. No gene is listed for this step.

## Reaction sequence 48 (genes listed for only part of it)
1) Chorismate <=> Isochorismate (R01717, EC 5.4.4.2). Catalysed by menaquinone-specific isochorismate synthase: E5139_03530.
2) Isochorismate <=> 2-Succinyl-5-enolpyruvyl-6-hydroxy-3-cyclohexene-1-carboxylate. Isochorismate + 2-Oxoglutarate <=> 2-Succinyl-5-enolpyruvyl-6-hydroxy-3-cyclohexene-1-carboxylate + CO2 (R08165, EC 2.2.1.9). Catalysed by 2-succinyl-5-enolpyruvyl-6-hydroxy-3-cyclohexene-1-carboxylate synthase: menD (E5139_15820).
3) 2-Succinyl-5-enolpyruvyl-6-hydroxy-3-cyclohexene-1-carboxylate <=> (1R,6R)-6-Hydroxy-2-succinylcyclohexa-2,4-diene-1-carboxylate. Reaction R08166. No gene is listed for this step.
4) (1R,6R)-6-Hydroxy-2-succinylcyclohexa-2,4-diene-1-carboxylate <=> 2-Succinylbenzoate. 2-Succinylbenzoate + H2O <=> (1R,6R)-6-Hydroxy-2-succinylcyclohexa-2,4-diene-1-carboxylate (R04031, EC 4.2.1.113). Catalysed by o-succinylbenzoate synthase: E5139_14390.
5) 2-Succinylbenzoate <=> 2-Succinylbenzoyl-CoA. ATP + 2-Succinylbenzoate + CoA <=> AMP + Diphosphate + 2-Succinylbenzoyl-CoA (R04030, EC 6.2.1.26). Catalysed by o-succinylbenzoate---CoA ligase: E5139_14385.
6) 2-Succinylbenzoyl-CoA <=> 1,4-Dihydroxy-2-naphthoyl-CoA. 2-Succinylbenzoyl-CoA <=> 1,4-Dihydroxy-2-naphthoyl-CoA + H2O (R07263, EC 4.1.3.36). Catalysed by naphthoate synthase: E5139_14405.
7) 1,4-Dihydroxy-2-naphthoyl-CoA <=> 1,4-Dihydroxy-2-naphthoate. Reaction R07262. No gene is listed for this step.
8) 1,4-Dihydroxy-2-naphthoate + all-trans-Polyprenyl diphosphate <=> Demethylmenaquinol. all-trans-Polyprenyl diphosphate + 1,4-Dihydroxy-2-naphthoate <=> Demethylmenaquinol + Diphosphate + CO2 (R10757, EC 2.5.1.74). Catalysed by 1,4-dihydroxy-2-naphthoate polyprenyltransferase: E5139_14395.
9) Demethylmenaquinol <=> Menaquinol. Reaction R09736. No gene is listed for this step.

## Reaction sequence 49 (genes listed for only part of it)
1) Cob(II)yrinate a,c diamide <=> Adenosyl cobyrinate a,c diamide. 2 ATP + 2 Cob(II)yrinate a,c diamide + [Reduced NADPH---hemoprotein reductase] <=> 2 Triphosphate + 2 Adenosyl cobyrinate a,c diamide + [Oxidized NADPH---hemoprotein reductase] (R12184, EC 2.5.1.17). Catalysed by cob(I)alamin adenosyltransferase: E5139_12635; cob(I)alamin adenosyltransferase: E5139_03985.
2) Adenosyl cobyrinate a,c diamide <=> Adenosyl cobyrinate hexaamide. Adenosyl cobyrinate a,c diamide + 4 L-Glutamine + 4 ATP + 4 H2O <=> Adenosyl cobyrinate hexaamide + 4 L-Glutamate + 4 Orthophosphate + 4 ADP (R05225, EC 6.3.5.10). Catalysed by adenosylcobyric acid synthase: E5139_12390.
3) Adenosyl cobyrinate hexaamide <=> Adenosyl cobinamide. ATP + Adenosyl cobyrinate hexaamide + (R)-1-Aminopropan-2-ol <=> ADP + Orthophosphate + Adenosyl cobinamide (R07302, EC 6.3.1.10). Catalysed by adenosylcobinamide-phosphate synthase: cobD (E5139_04010).
4) Adenosyl cobinamide <=> Adenosyl cobinamide phosphate. Reaction R05221 or R06558. No gene is listed for this step.
- Alternative to steps 3-4: Adenosyl cobyrinate hexaamide <=> Adenosyl cobinamide phosphate. Adenosyl cobyrinate hexaamide + D-1-Aminopropan-2-ol O-phosphate + ATP <=> Adenosyl cobinamide phosphate + ADP + Orthophosphate (R06529, EC 6.3.1.10). Catalysed by adenosylcobinamide-phosphate synthase: cobD.
5) Adenosyl cobinamide phosphate <=> Adenosine-GDP-cobinamide. Adenosyl cobinamide phosphate + GTP <=> Adenosine-GDP-cobinamide + Diphosphate (R05222, EC 2.7.7.62). Catalysed by adenosylcobinamide-phosphate guanylyltransferase: E5139_04000.
6) New starting compound: Dimethylbenzimidazole <=> N1-(5-Phospho-alpha-D-ribosyl)-5,6-dimethylbenzimidazole. Reaction R04148. No gene is listed for this step.
7) N1-(5-Phospho-alpha-D-ribosyl)-5,6-dimethylbenzimidazole <=> alpha-Ribazole. Reaction R04594. No gene is listed for this step.
8) Adenosine-GDP-cobinamide + alpha-Ribazole <=> Cobamide coenzyme. Cobamide coenzyme + GMP <=> Adenosine-GDP-cobinamide + alpha-Ribazole (R05223, EC 2.7.8.26). Catalysed by adenosylcobinamide-GDP ribazoletransferase: cobS (E5139_04005).

## Reaction sequence 50 (genes listed for only part of it)
1) Phosphoenolpyruvate + D-Erythrose 4-phosphate <=> 2-Dehydro-3-deoxy-D-arabino-heptonate 7-phosphate. Reaction R01826. No gene is listed for this step.
2) 2-Dehydro-3-deoxy-D-arabino-heptonate 7-phosphate <=> 3-Dehydroquinate. Reaction R03083. No gene is listed for this step.
3) 3-Dehydroquinate <=> 3-Dehydroshikimate. 3-Dehydroquinate <=> 3-Dehydroshikimate + H2O (R03084, EC 4.2.1.10). Catalysed by 3-dehydroquinate dehydratase I: E5139_02430.
4) 3-Dehydroshikimate <=> Shikimate. Shikimate + NADP+ <=> 3-Dehydroshikimate + NADPH + H+ (R02413, EC 1.1.1.25). Catalysed by shikimate dehydrogenase: E5139_01940.
5) Shikimate <=> Shikimate 3-phosphate. ATP + Shikimate <=> ADP + Shikimate 3-phosphate (R02412, EC 2.7.1.71). Catalysed by shikimate kinase: E5139_14865.
6) Shikimate 3-phosphate <=> 5-O-(1-Carboxyvinyl)-3-phosphoshikimate. Phosphoenolpyruvate + Shikimate 3-phosphate <=> Orthophosphate + 5-O-(1-Carboxyvinyl)-3-phosphoshikimate (R03460, EC 2.5.1.19). Catalysed by 3-phosphoshikimate 1-carboxyvinyltransferase: aroA (E5139_00490).
7) 5-O-(1-Carboxyvinyl)-3-phosphoshikimate <=> Chorismate. 5-O-(1-Carboxyvinyl)-3-phosphoshikimate <=> Chorismate + Orthophosphate (R01714, EC 4.2.3.5). Catalysed by chorismate synthase: aroC (E5139_00485).

## Reaction sequence 51 (genes listed for only part of it)
1) Glycine <=> L-Serine. 5,10-Methylenetetrahydrofolate + Glycine + H2O <=> Tetrahydrofolate + L-Serine (R00945, EC 2.1.2.1). Catalysed by glycine hydroxymethyltransferase: E5139_01740, E5139_14215.
2) L-Serine <=> Hydroxypyruvate. Reaction R00588. No gene is listed for this step.
3) Hydroxypyruvate <=> D-Glycerate. Reaction R01388. No gene is listed for this step.
4) D-Glycerate <=> 2-Phospho-D-glycerate. D-Glycerate + ATP <=> 2-Phospho-D-glycerate + ADP (R08572, EC 2.7.1.165). Catalysed by glycerate 2-kinase: E5139_15975.
5) 2-Phospho-D-glycerate <=> Phosphoenolpyruvate. Reaction R00658 (E5139_00275), as in step 5 of reaction sequence 7.
6) Phosphoenolpyruvate <=> Oxaloacetate. Reaction R00345 (E5139_15750), as in step 3 of reaction sequence 39.
7) Oxaloacetate <=> (S)-Malate. Reaction R00342 (E5139_07185), as in step 10 of reaction sequence 1.
8) (S)-Malate <=> L-Malyl-CoA. Reaction R01256. No gene is listed for this step.
9) L-Malyl-CoA <=> Glyoxylate. Reaction R00473. No gene is listed for this step.
10) Glyoxylate <=> Glycine. Reaction R00588. No gene is listed for this step.

## Reaction sequence 52
1) L-Aspartate <=> Iminoaspartate. L-Aspartate + Oxygen <=> Iminoaspartate + Hydrogen peroxide (R00481, EC 1.4.3.16). Catalysed by L-aspartate oxidase: E5139_10615.
2) Iminoaspartate <=> Quinolinate. Quinolinate + 2 H2O + Orthophosphate <=> Iminoaspartate + Glycerone phosphate (R04292, EC 2.5.1.72). Catalysed by quinolinate synthase: nadA (E5139_10620).
3) Quinolinate <=> Nicotinate D-ribonucleotide. Nicotinate D-ribonucleotide + Diphosphate + CO2 <=> Quinolinate + 5-Phospho-alpha-D-ribose 1-diphosphate (R03348, EC 2.4.2.19). Catalysed by nicotinate-nucleotide pyrophosphorylase (carboxylating): nadC (E5139_10610).
4) Nicotinate D-ribonucleotide <=> Deamino-NAD+. ATP + Nicotinate D-ribonucleotide <=> Diphosphate + Deamino-NAD+ (R03005, EC 2.7.7.1). Catalysed by nicotinamide-nucleotide adenylyltransferase: E5139_03230.
5) Deamino-NAD+ <=> NAD+. ATP + Deamino-NAD+ + Ammonia <=> AMP + Diphosphate + NAD+ (R00189, EC 6.3.1.5). Catalysed by NAD+ synthase: E5139_08980, nadE (E5139_09015).

## Reaction sequence 53 (genes listed for only part of it)
1) GTP <=> 2,5-Diamino-6-(5-phospho-D-ribosylamino)pyrimidin-4(3H)-one. Reaction R00425. No gene is listed for this step.
2) 2,5-Diamino-6-(5-phospho-D-ribosylamino)pyrimidin-4(3H)-one => 2,5-Diamino-6-(5-phospho-D-ribitylamino)pyrimidin-4(3H)-one. 2,5-Diamino-6-(5-phospho-D-ribosylamino)pyrimidin-4(3H)-one + NADH + H+ <=> 2,5-Diamino-6-(5-phospho-D-ribitylamino)pyrimidin-4(3H)-one + NAD+ (R09375, EC 1.1.1.302). Catalysed by 2,5-diamino-6-(ribosylamino)-4(3H)-pyrimidinone 5'-phosphate reductase: E5139_15210. Alternatively: 2,5-Diamino-6-(5-phospho-D-ribosylamino)pyrimidin-4(3H)-one + NADPH + H+ <=> 2,5-Diamino-6-(5-phospho-D-ribitylamino)pyrimidin-4(3H)-one + NADP+ (R09376, EC 1.1.1.302). Catalysed by 2,5-diamino-6-(ribosylamino)-4(3H)-pyrimidinone 5'-phosphate reductase: E5139_15210.
3) 2,5-Diamino-6-(5-phospho-D-ribitylamino)pyrimidin-4(3H)-one <=> 5-Amino-6-(5'-phospho-D-ribitylamino)uracil. Reaction R09377. No gene is listed for this step.
4) 5-Amino-6-(5'-phospho-D-ribitylamino)uracil <=> 5-Amino-6-(1-D-ribitylamino)uracil. Reaction R07280. No gene is listed for this step.
5) New starting compound: D-Ribulose 5-phosphate <=> L-3,4-Dihydroxybutan-2-one 4-phosphate. D-Ribulose 5-phosphate <=> L-3,4-Dihydroxybutan-2-one 4-phosphate + Formate (R07281, EC 4.1.99.12). Catalysed by 3,4-dihydroxy 2-butanone 4-phosphate synthase: ribB (E5139_08735).
6) 5-Amino-6-(1-D-ribitylamino)uracil + L-3,4-Dihydroxybutan-2-one 4-phosphate <=> 6,7-Dimethyl-8-(D-ribityl)lumazine. 5-Amino-6-(1-D-ribitylamino)uracil + L-3,4-Dihydroxybutan-2-one 4-phosphate <=> 6,7-Dimethyl-8-(D-ribityl)lumazine + 2 H2O + Orthophosphate (R04457, EC 2.5.1.78). Catalysed by 6,7-dimethyl-8-ribityllumazine synthase: E5139_12675.
7) 6,7-Dimethyl-8-(D-ribityl)lumazine <=> Riboflavin. 2 6,7-Dimethyl-8-(D-ribityl)lumazine <=> Riboflavin + 5-Amino-6-(1-D-ribitylamino)uracil (R00066, EC 2.5.1.9). Catalysed by riboflavin synthase: E5139_05900.
8) Riboflavin <=> FMN. Reaction R00549. No gene is listed for this step.
9) FMN <=> FAD. ATP + FMN <=> Diphosphate + FAD (R00161, EC 2.7.7.2). Catalysed by FAD synthetase: E5139_12660.

## Reaction sequence 54 (genes listed for only part of it)
1) Oxaloacetate + Propanoyl-CoA <=> 2-Methylcitrate. 2-Methylcitrate + CoA <=> Propanoyl-CoA + Oxaloacetate + H2O (R00931, EC 2.3.3.5). Catalysed by 2-methylcitrate synthase: E5139_07365.
2) 2-Methylcitrate <=> 2-Methyl-trans-aconitate. Reaction R11263. No gene is listed for this step.
3) 2-Methyl-trans-aconitate <=> (Z)-But-2-ene-1,2,3-tricarboxylate. Reaction R11264. No gene is listed for this step.
4) (Z)-But-2-ene-1,2,3-tricarboxylate <=> (2S,3R)-3-Hydroxybutane-1,2,3-tricarboxylate. (2S,3R)-3-Hydroxybutane-1,2,3-tricarboxylate <=> (Z)-But-2-ene-1,2,3-tricarboxylate + H2O (R04425, EC 4.2.1.99). Catalysed by aconitate hydratase A / 2-methylisocitrate dehydratase: E5139_06140.
5) (2S,3R)-3-Hydroxybutane-1,2,3-tricarboxylate <=> Succinate. Reaction R00409. No gene is listed for this step.
6) Succinate <=> Fumarate. Reaction R02164 (E5139_10360, E5139_13535, E5139_13530, sdhC, E5139_13525), as in step 8 of reaction sequence 1.
7) Fumarate <=> (S)-Malate. Reaction R01082 (E5139_01185), as in step 9 of reaction sequence 1.
8) (S)-Malate <=> Oxaloacetate. Reaction R00342 (E5139_07185), as in step 10 of reaction sequence 1.

## Reaction sequence 55 (genes listed for only part of it)
1) L-2-Aminoadipate <=> LysW-gamma-L-alpha-aminoadipate. Reaction R09775. No gene is listed for this step.
2) LysW-gamma-L-alpha-aminoadipate <=> LysW-gamma-L-alpha-aminoadipyl 6-phosphate. LysW-gamma-L-alpha-aminoadipate + ATP <=> LysW-gamma-L-alpha-aminoadipyl 6-phosphate + ADP (R09776, EC 2.7.2.17). Catalysed by [amino group carrier protein]-L-2-aminoadipate/L-glutamate 6-kinase: E5139_07055.
3) LysW-gamma-L-alpha-aminoadipyl 6-phosphate <=> LysW-gamma-L-alpha-aminoadipate 6-semialdehyde. LysW-gamma-L-alpha-aminoadipyl 6-phosphate + NADPH + H+ <=> LysW-gamma-L-alpha-aminoadipate 6-semialdehyde + NADP+ + Orthophosphate (R09777, EC 1.2.1.103). Catalysed by [amino group carrier protein]-6-phospho-L-2-aminoadipate/5-phospho-L-glutamate reductase: E5139_07050.
4) LysW-gamma-L-alpha-aminoadipate 6-semialdehyde <=> LysW-gamma-L-lysine. LysW-gamma-L-alpha-aminoadipate 6-semialdehyde + L-Glutamate <=> LysW-gamma-L-lysine + 2-Oxoglutarate (R09778, EC 2.6.1.118). Catalysed by [amino-group carrier protein]-gamma-(L-lysyl/L-ornithyl)-L-glutamate aminotransferase: E5139_07060.
5) LysW-gamma-L-lysine <=> L-Lysine. LysW-gamma-L-lysine + H2O <=> L-Lysine + alpha-Aminoadipate carrier protein LysW (R09779, EC 3.5.1.130). Catalysed by [amino group carrier protein]-lysine/ornithine hydrolase: E5139_07065.

## Reaction sequence 56 (genes listed for only part of it)
1) IMP <=> Xanthosine 5'-phosphate. IMP + NAD+ + H2O <=> Xanthosine 5'-phosphate + NADH + H+ (R01130, EC 1.1.1.205). Catalysed by IMP dehydrogenase: guaB (E5139_14915).
2) Xanthosine 5'-phosphate <=> GMP. ATP + Xanthosine 5'-phosphate + Ammonia <=> AMP + Diphosphate + GMP (R01230, EC 6.3.5.2). Catalysed by GMP synthase (glutamine-hydrolysing): E5139_03470, E5139_08780, guaA (E5139_10130). Alternatively: ATP + Xanthosine 5'-phosphate + L-Glutamine + H2O <=> AMP + Diphosphate + GMP + L-Glutamate (R01231, EC 6.3.5.2). Catalysed by GMP synthase (glutamine-hydrolysing): E5139_03470, E5139_08780, guaA.
3) GMP <=> GDP. Reaction R00332. No gene is listed for this step.
4) GDP <=> GTP. ATP + GDP <=> ADP + GTP (R00330, EC 2.7.4.6). Catalysed by nucleoside-diphosphate kinase: E5139_00395.

## Reaction sequence 57
1) Chorismate <=> Prephenate (R01715, EC 5.4.99.5). Catalysed by chorismate mutase: E5139_14870.
2) Prephenate <=> Phenylpyruvate. Prephenate <=> Phenylpyruvate + H2O + CO2 (R01373, EC 4.2.1.51). Catalysed by prephenate dehydratase: pheA (E5139_08075).
3) Phenylpyruvate <=> L-Phenylalanine. L-Phenylalanine + 2-Oxoglutarate <=> Phenylpyruvate + L-Glutamate (R00694, EC 2.6.1.1, 2.6.1.9). Catalysed by aspartate aminotransferase: E5139_01390, E5139_12670; histidinol-phosphate aminotransferase: E5139_15005.

## Reaction sequence 58
1) Chorismate <=> Prephenate. Reaction R01715 (E5139_14870), as in step 1 of reaction sequence 57.
2) Prephenate <=> 3-(4-Hydroxyphenyl)pyruvate. Prephenate + NAD+ <=> 3-(4-Hydroxyphenyl)pyruvate + CO2 + NADH + H+ (R01728, EC 1.3.1.12). Catalysed by prephenate dehydrogenase: E5139_14910.
3) 3-(4-Hydroxyphenyl)pyruvate <=> L-Tyrosine. L-Tyrosine + 2-Oxoglutarate <=> 3-(4-Hydroxyphenyl)pyruvate + L-Glutamate (R00734, EC 2.6.1.1, 2.6.1.9). Catalysed by aspartate aminotransferase: E5139_01390, E5139_12670; histidinol-phosphate aminotransferase: E5139_15005.

## Reaction sequence 59 (genes listed for only part of it)
1) L-Glutamate <=> 4-Aminobutanoate. Reaction R00261. No gene is listed for this step.
2) 4-Aminobutanoate <=> Succinate semialdehyde. 4-Aminobutanoate + 2-Oxoglutarate <=> Succinate semialdehyde + L-Glutamate (R01648, EC 2.6.1.19). Catalysed by 4-aminobutyrate aminotransferase: E5139_14175.
3) Succinate semialdehyde <=> Succinate. Succinate semialdehyde + NAD+ + H2O <=> Succinate + NADH + H+ (R00713, EC 1.2.1.16). Catalysed by succinate-semialdehyde dehydrogenase / glutarate-semialdehyde dehydrogenase: E5139_09800. Alternatively: Succinate semialdehyde + NADP+ + H2O <=> Succinate + NADPH + H+ (R00714, EC 1.2.1.16, 1.2.1.79). Catalysed by succinate-semialdehyde dehydrogenase / glutarate-semialdehyde dehydrogenase: E5139_09800.

## Reaction sequence 60 (genes listed for only part of it)
1) L-Methionine <=> S-Adenosyl-L-methionine. Orthophosphate + Diphosphate + S-Adenosyl-L-methionine <=> ATP + L-Methionine + H2O (R00177, EC 2.5.1.6). Catalysed by S-adenosylmethionine synthetase: E5139_14665.
2) S-Adenosyl-L-methionine <=> S-Adenosyl-L-homocysteine. S-Adenosyl-L-methionine + DNA cytosine <=> S-Adenosyl-L-homocysteine + 5-Methylcytosine in DNA (R04858, EC 2.1.1.37). Catalysed by DNA (cytosine-5)-methyltransferase 1: E5139_05510.
3) S-Adenosyl-L-homocysteine <=> L-Homocysteine. S-Adenosyl-L-homocysteine + H2O <=> Adenosine + L-Homocysteine (R00192, EC 3.13.2.1). Catalysed by adenosylhomocysteinase: E5139_06960.
4) L-Serine + L-Homocysteine <=> L-Cystathionine. Reaction R01290. No gene is listed for this step.

## Reaction sequence 61 (genes listed for only part of it)
1) L-Arginine <=> Agmatine. L-Arginine <=> Agmatine + CO2 (R00566, EC 4.1.1.19). Catalysed by arginine decarboxylase: E5139_09705.
2) Agmatine <=> Putrescine. Agmatine + H2O <=> Putrescine + Urea (R01157, EC 3.5.3.11). Catalysed by agmatinase: E5139_11145.
3) New starting compound: S-Adenosyl-L-methionine <=> S-Adenosylmethioninamine. Reaction R00178. No gene is listed for this step.
4) S-Adenosylmethioninamine + Putrescine <=> Spermidine. S-Adenosylmethioninamine + Putrescine <=> 5'-Methylthioadenosine + Spermidine (R01920, EC 2.5.1.16). Catalysed by spermidine synthase: E5139_15275.

## Reaction sequence 62 (genes listed for only part of it)
1) Tetrahydrofolate <=> 5,10-Methylenetetrahydrofolate. Reaction R00945 (E5139_01740, E5139_14215), as in step 1 of reaction sequence 51.
2) 5,10-Methylenetetrahydrofolate <=> 5,10-Methenyltetrahydrofolate. 5,10-Methylenetetrahydrofolate + NADP+ <=> 5,10-Methenyltetrahydrofolate + NADPH (R01220, EC 1.5.1.5). Catalysed by methylenetetrahydrofolate dehydrogenase (NADP+) / methenyltetrahydrofolate cyclohydrolase: E5139_14205.
3) 5,10-Methenyltetrahydrofolate <=> 10-Formyltetrahydrofolate. 5,10-Methenyltetrahydrofolate + H2O <=> 10-Formyltetrahydrofolate + H+ (R01655, EC 3.5.4.9). Catalysed by methylenetetrahydrofolate dehydrogenase (NADP+) / methenyltetrahydrofolate cyclohydrolase: E5139_14205.
4) 10-Formyltetrahydrofolate <=> Tetrahydrofolate. Reaction R00943. No gene is listed for this step.

## Reaction sequence 63 (genes listed for only part of it)
1) L-Ornithine <=> L-Glutamate 5-semialdehyde. Reaction R00667. No gene is listed for this step.
2) L-Glutamate 5-semialdehyde <=> (S)-1-Pyrroline-5-carboxylate. L-Glutamate 5-semialdehyde <=> (S)-1-Pyrroline-5-carboxylate + H2O (R03314). Non-enzymatic.
3) (S)-1-Pyrroline-5-carboxylate <=> L-Proline. L-Proline + NAD+ <=> (S)-1-Pyrroline-5-carboxylate + NADH + H+ (R01248, EC 1.5.1.2). Catalysed by pyrroline-5-carboxylate reductase: proC (E5139_16815). Alternatively: L-Proline + NADP+ <=> (S)-1-Pyrroline-5-carboxylate + NADPH + H+ (R01251, EC 1.5.1.2). Catalysed by pyrroline-5-carboxylate reductase: proC.
4) L-Proline <=> (S)-1-Pyrroline-5-carboxylate. L-Proline + Quinone <=> (S)-1-Pyrroline-5-carboxylate + Hydroquinone (R01253, EC 1.5.5.2). Catalysed by proline dehydrogenase: E5139_08710.

## Reaction sequence 64 (genes listed for only part of it)
1) 5-(2-Hydroxyethyl)-4-methylthiazole <=> 4-Methyl-5-(2-phosphooxyethyl)thiazole. Reaction R04448. No gene is listed for this step.
2) New starting compound: 4-Amino-5-hydroxymethyl-2-methylpyrimidine <=> 4-Amino-2-methyl-5-(phosphooxymethyl)pyrimidine. ATP + 4-Amino-5-hydroxymethyl-2-methylpyrimidine <=> ADP + 4-Amino-2-methyl-5-(phosphooxymethyl)pyrimidine (R03471, EC 2.7.1.49). Catalysed by hydroxymethylpyrimidine kinase / phosphomethylpyrimidine kinase / thiamine-phosphate diphosphorylase: thiD.
3) 4-Amino-2-methyl-5-(phosphooxymethyl)pyrimidine <=> 4-Amino-5-hydroxymethyl-2-methylpyrimidine diphosphate. Reaction R04509 (thiD), as in step 4 of reaction sequence 22.
4) 4-Amino-5-hydroxymethyl-2-methylpyrimidine diphosphate + 4-Methyl-5-(2-phosphooxyethyl)thiazole <=> Thiamin monophosphate. 4-Amino-5-hydroxymethyl-2-methylpyrimidine diphosphate + 4-Methyl-5-(2-phosphooxyethyl)thiazole <=> Diphosphate + Thiamin monophosphate (R03223, EC 2.5.1.3). Catalysed by thiamine-phosphate pyrophosphorylase: thiE; hydroxymethylpyrimidine kinase / phosphomethylpyrimidine kinase / thiamine-phosphate diphosphorylase: thiD.

## Reaction sequence 65 (genes listed for only part of it)
1) D-Fructose 6-phosphate <=> D-Glucosamine 6-phosphate. Reaction R00768 (glmS), as in step 1 of reaction sequence 30.
2) D-Glucosamine 6-phosphate <=> D-Galactosamine 6-phosphate. Reaction R12220. No gene is listed for this step.
3) D-Galactosamine 6-phosphate <=> alpha-D-Galactosamine 1-phosphate. Reaction R12221. No gene is listed for this step.
4) alpha-D-Galactosamine 1-phosphate <=> N-Acetyl-alpha-D-galactosamine 1-phosphate. Acetyl-CoA + alpha-D-Galactosamine 1-phosphate <=> CoA + N-Acetyl-alpha-D-galactosamine 1-phosphate (R12242, EC 2.3.1.276). Catalysed by UDP-N-acetylglucosamine diphosphorylase / glucose-1-phosphate thymidylyltransferase / UDP-N-acetylgalactosamine diphosphorylase / glucosamine-1-phosphate N-acetyltransferase / galactosamine-1-phosphate N-acetyltransferase: E5139_13460.
5) N-Acetyl-alpha-D-galactosamine 1-phosphate <=> UDP-N-acetyl-D-galactosamine. UTP + N-Acetyl-alpha-D-galactosamine 1-phosphate <=> Diphosphate + UDP-N-acetyl-D-galactosamine (R10183, EC 2.7.7.83). Catalysed by UDP-N-acetylglucosamine diphosphorylase / glucose-1-phosphate thymidylyltransferase / UDP-N-acetylgalactosamine diphosphorylase / glucosamine-1-phosphate N-acetyltransferase / galactosamine-1-phosphate N-acetyltransferase: E5139_13460.

## Reaction sequence 66 (genes listed for only part of it)
1) 3-Phospho-D-glycerate <=> 3-Phosphonooxypyruvate. 3-Phospho-D-glycerate + NAD+ <=> 3-Phosphonooxypyruvate + NADH + H+ (R01513, EC 1.1.1.95). Catalysed by D-3-phosphoglycerate dehydrogenase / 2-oxoglutarate reductase: E5139_04290, E5139_07140.
2) 3-Phosphonooxypyruvate <=> O-Phospho-L-serine. Reaction R04173. No gene is listed for this step.
3) O-Phospho-L-serine <=> L-Serine. O-Phospho-L-serine + H2O <=> L-Serine + Orthophosphate (R00582, EC 3.1.3.3). Catalysed by phosphoserine phosphatase: serB (E5139_07270).

## Reaction sequence 67
1) Nitrate <=> Nitrite. Nitrite + Acceptor + H2O <=> Nitrate + Reduced acceptor (R00798, EC 1.7.99.-). Catalysed by nitrate reductase / nitrite oxidoreductase, alpha subunit: E5139_15485; nitrate reductase / nitrite oxidoreductase, beta subunit: E5139_15480.
2) Nitrite <=> Ammonia. Ammonia + 2 H2O + 6 Oxidized ferredoxin <=> Nitrite + 6 Reduced ferredoxin + 6 H+ (R00790, EC 1.7.7.1). Catalysed by ferredoxin-nitrite reductase: E5139_05435.

## Reaction sequence 68 (genes listed for only part of it)
1) Octanoyl-[acp] <=> [Lipoyl-carrier protein E2]-N6-octanoyl-L-lysine. Reaction R12427. No gene is listed for this step.
2) [Lipoyl-carrier protein E2]-N6-octanoyl-L-lysine <=> Enzyme N6-(dihydrolipoyl)lysine. [Lipoyl-carrier protein E2]-N6-octanoyl-L-lysine + [Fe-S] cluster scaffold protein carrying a [4Fe-4S]2+ cluster + 2 S-Adenosyl-L-methionine + 2 Reduced [2Fe-2S] ferredoxin + 8 H+ <=> Enzyme N6-(dihydrolipoyl)lysine + [Fe-S] cluster scaffold protein + 2 Hydrogen sulfide + 4 Fe2+ + 2 L-Methionine + 2 5'-Deoxyadenosine + 2 Oxidized [2Fe-2S] ferredoxin (R12423, EC 2.8.1.8). Catalysed by lipoyl synthase: lipA (E5139_06535).
3) From the substrate of step 1: Octanoyl-[acp] <=> [Glycine cleavage system H]-N6-octanoyl-L-lysine. Reaction R12428. No gene is listed for this step.
4) [Glycine cleavage system H]-N6-octanoyl-L-lysine <=> Dihydrolipoylprotein. [Glycine cleavage system H]-N6-octanoyl-L-lysine + [Fe-S] cluster scaffold protein carrying a [4Fe-4S]2+ cluster + 2 S-Adenosyl-L-methionine + 2 Reduced [2Fe-2S] ferredoxin + 8 H+ <=> Dihydrolipoylprotein + [Fe-S] cluster scaffold protein + 2 Hydrogen sulfide + 4 Fe2+ + 2 L-Methionine + 2 5'-Deoxyadenosine + 2 Oxidized [2Fe-2S] ferredoxin (R12424, EC 2.8.1.8). Catalysed by lipoyl synthase: lipA.

## Reaction sequence 69 (genes listed for only part of it)
1) D-Mannose <=> D-Mannose 6-phosphate. Reaction R01326. No gene is listed for this step.
2) D-Mannose 6-phosphate <=> D-Mannose 1-phosphate (R01818, EC 5.4.2.8). Catalysed by phosphomannomutase / phosphoglucomutase: glmM (E5139_07440).
3) D-Mannose 1-phosphate <=> GDP-mannose. GTP + D-Mannose 1-phosphate <=> Diphosphate + GDP-mannose (R00885, EC 2.7.7.13). Catalysed by mannose-1-phosphate guanylyltransferase: E5139_08285.

## Reaction sequence 70 (genes listed for only part of it)
1) Lycopene <=> gamma-Carotene (R05341, EC 5.5.1.19). Catalysed by lycopene beta-cyclase: E5139_09585.
2) gamma-Carotene <=> beta-Carotene (R03824, EC 5.5.1.19). Catalysed by lycopene beta-cyclase: E5139_09585.
3) beta-Carotene => beta-Cryptoxanthin. Reaction R07558. No gene is listed for this step.
4) beta-Cryptoxanthin => Zeaxanthin. Reaction R07559. No gene is listed for this step.

## Further reactions
- Acetoacetyl-[acp] <=> (3R)-3-Hydroxybutanoyl-[acyl-carrier protein]. (3R)-3-Hydroxybutanoyl-[acyl-carrier protein] + NADP+ <=> Acetoacetyl-[acp] + NADPH + H+ (R04533, EC 1.1.1.100). Catalysed by 3-oxoacyl-[acyl-carrier protein] reductase: E5139_08120, E5139_08275, E5139_14540.
- 3-Oxohexanoyl-[acp] <=> (3R)-3-Hydroxyhexanoyl-[acyl-carrier protein]. (3R)-3-Hydroxyhexanoyl-[acyl-carrier protein] + NADP+ <=> 3-Oxohexanoyl-[acp] + NADPH + H+ (R04953, EC 1.1.1.100). Catalysed by 3-oxoacyl-[acyl-carrier protein] reductase: E5139_08120, E5139_08275, E5139_14540.
- 3-Oxooctanoyl-[acp] <=> (3R)-3-Hydroxyoctanoyl-[acyl-carrier protein]. (3R)-3-Hydroxyoctanoyl-[acyl-carrier protein] + NADP+ <=> 3-Oxooctanoyl-[acp] + NADPH + H+ (R04536, EC 1.1.1.100). Catalysed by 3-oxoacyl-[acyl-carrier protein] reductase: E5139_08120, E5139_08275, E5139_14540.

The pathway described above: Metabolic pathways - Halomicrobium mukohataei JP60
KEGG pathway halz01100
